SRR9219851.asm1 (Gibbons-Lab/2021_microbiome_course_data): Propanoate metabolism
Organism: an organism or community that the file does not name
6 reactions and 4 genes.
The model file names no subsystems; reactions are grouped by the subsystem or pathway that their identifiers have in BiGG, VMH, KEGG or MetaCyc, so a group may be only a fragment of its pathway.

reaction | equation | compartment | EC | gene rule | PMID
Acetyl-CoA synthase (propionate) | ATP + Coenzyme A + Propionate (n-C3:0) -> AMP + Propanoyl-CoA + Diphosphate | cytosol | 6.2.1.17 | k141_108_99 or k141_290_27 | -
PACPT_1 | Coenzyme A + Propionyladenylate <-> AMP + Propanoyl-CoA | cytosol | - | k141_108_99 | -
Propionyl-CoA carboxylase | ATP + Bicarbonate + Propanoyl-CoA -> ADP + H+ + (S)-Methylmalonyl-CoA + Phosphate | cytosol | 6.4.1.3 | k141_308_31 | -
PPNDH2 | Flavin adenine dinucleotide oxidized + Propanoyl-CoA <-> Flavin adenine dinucleotide reduced + Propenoyl-CoA | cytosol | - | k141_209_12 | -
APAT_1 | ATP + Propionate (n-C3:0) <-> Propionyladenylate + Diphosphate | cytosol | - | k141_108_99 | -
(S)-Methylmalonate semialdehyde:NAD+ oxidoreductase (CoA-propanoylating) | Coenzyme A + (S)-Methylmalonate semialdehyde + Nicotinamide adenine dinucleotide -> CO2 + Nicotinamide adenine dinucleotide - reduced + Propanoyl-CoA | cytosol | 1.2.1.27 | k141_209_12 | -

Genes: k141_108_99, k141_290_27, k141_209_12, k141_308_31